Transport in an organism or community that the file does not name (part 2 of 3)
Subsystem of S37_minglc_871_04-11-2021 (andreas-wagner-uzh/community-assembly-2022), a genome-scale metabolic model of an organism or community that the file does not name. It holds 775 reactions.
The model file names no subsystems; reactions are grouped by the subsystem or pathway that their identifiers have in BiGG, VMH, KEGG or MetaCyc, so a group may be only a fragment of its pathway.

- lac-L [extracellular space] <-> lac-L [periplasm]. ijo1366_T_ECOLI_1924_L_LACtex, no gene assigned.
- H+ [periplasm] + lac-L [periplasm] <-> H+ [cytosol] + lac-L [cytosol]. ijo1366_T_ECOLI_1851_L_LACt2rpp, no gene assigned.
- H+ [periplasm] + fecrm [extracellular space] -> H+ [cytosol] + fecrm [periplasm]. ijo1366_T_ECOLI_1744_FECRMtonex, no gene assigned.
- H2O [cytosol] + ATP [cytosol] + fecrm [periplasm] -> ADP [cytosol] + Phosphate [cytosol] + H+ [cytosol] + fecrm [cytosol]. ijo1366_T_ECOLI_1556_FECRMabcpp, no gene assigned.
- H+ [periplasm] + Aerobactin minus Fe3 [cytosol] -> H+ [cytosol] + arbtn [periplasm]. ijo1366_T_ECOLI_1505_ARBTNtpp, no gene assigned.
- H+ [periplasm] + arbtn [periplasm] -> H+ [cytosol] + arbtn [extracellular space]. ijo1366_T_ECOLI_1506_ARBTNtex, no gene assigned.
- g3pe [extracellular space] <-> Glycerophosphoethanolamine [periplasm]. ijo1366_T_ECOLI_1769_G3PEtex, no gene assigned.
- H2O [cytosol] + ATP [cytosol] + Glycerophosphoethanolamine [periplasm] -> ADP [cytosol] + Phosphate [cytosol] + H+ [cytosol] + g3pe [cytosol]. ijo1366_T_ECOLI_1560_G3PEabcpp, no gene assigned.
- ppt [extracellular space] <-> ppt [periplasm]. ijo1366_T_ECOLI_2012_PPTtex, no gene assigned.
- xylu-L [extracellular space] <-> xylu-L [periplasm]. ijo1366_T_ECOLI_2073_XYLUtex, no gene assigned.
- H+ [periplasm] + xylu-L [periplasm] -> H+ [cytosol] + xylu-L [cytosol]. ijo1366_T_ECOLI_1895_XYLUt2pp, no gene assigned.
- fru [extracellular space] <-> fru [periplasm]. ijo1366_T_ECOLI_1754_FRUtex, no gene assigned.
- Phosphoenolpyruvate [cytosol] + fru [periplasm] -> Pyruvate [cytosol] + f1p [cytosol]. ijo1366_T_ECOLI_1755_FRUptspp, no gene assigned.
- Phosphoenolpyruvate [cytosol] + fru [periplasm] -> Pyruvate [cytosol] + D-fructose-6-phosphate [cytosol]. ijo1366_T_ECOLI_1756_FRUpts2pp, no gene assigned.
- H+ [periplasm] + Enterochelin [cytosol] -> H+ [cytosol] + enter [periplasm]. ijo1366_T_ECOLI_1721_FEENTERtpp, no gene assigned.
- H+ [periplasm] + enter [periplasm] -> H+ [cytosol] + enter [extracellular space]. ijo1366_T_ECOLI_1722_FEENTERtex, no gene assigned.
- H2O [cytosol] + ATP [cytosol] + Phosphatidylglycerophosphate (dihexadecanoyl, n-C16:0) [cytosol] -> ADP [cytosol] + Phosphate [cytosol] + H+ [cytosol] + pgp160 [periplasm]. ijo1366_T_ECOLI_1621_PGP160abcpp, no gene assigned.
- h2 [extracellular space] <-> h2 [periplasm]. ijo1366_T_ECOLI_1897_H2tex, no gene assigned.
- h2 [periplasm] <-> H2 [cytosol]. ijo1366_T_ECOLI_1898_H2tpp, no gene assigned.
- 2 H+ [cytosol] + H2 [cytosol] + 2dmmq8 [cytosol] -> 2-Demethylmenaquinol 8 [cytosol] + 2 H+ [periplasm]. ijo1366_ECOLI_1421_HYD3pp_nottransport, no gene assigned.
- 2-Demethylmenaquinol 8 [cytosol] + H+ [periplasm] + tmao [periplasm] -> H2O [periplasm] + tma [periplasm] + 2dmmq8 [cytosol]. ijo1366_ECOLI_1424_TMAOR2pp_nottransport, no gene assigned.
- NADH [cytosol] + 4 H+ [cytosol] + 2dmmq8 [cytosol] -> 2-Demethylmenaquinol 8 [cytosol] + NAD [cytosol] + 3 H+ [periplasm]. ijo1366_ECOLI_1422_NADH18pp_nottransport, no gene assigned.
- 2-Demethylmenaquinol 8 [cytosol] + DMSO [periplasm] -> H2O [periplasm] + Methyl sulfide [periplasm] + 2dmmq8 [cytosol]. ijo1366_ECOLI_1423_DMSOR2pp_nottransport, no gene assigned.
- no3 [extracellular space] <-> Nitrate [periplasm]. ijo1366_T_ECOLI_1986_NO3tex, no gene assigned.
- thym [extracellular space] <-> thym [periplasm]. ijo1366_T_ECOLI_2041_THYMtex, no gene assigned.
- H2O [cytosol] + ATP [cytosol] + lipa [cytosol] -> ADP [cytosol] + Phosphate [cytosol] + H+ [cytosol] + lipa [periplasm]. ijo1366_ECOLI_1580_LIPAabcpp_nottransport, no gene assigned.
- lipa [periplasm] -> lipa [extracellular space]. ECOLI_1932_LIPAtex_nottransport, no gene assigned.
- H2O [cytosol] + ATP [cytosol] + lipa [periplasm] -> ADP [cytosol] + Phosphate [cytosol] + H+ [cytosol] + lipa [extracellular space]. Lipid A transport via ABC system (periplasm to extracellular), no gene assigned.
- f6p [extracellular space] <-> f6p [periplasm]. ijo1366_T_ECOLI_1728_F6Ptex, no gene assigned.
- 2 Phosphate [cytosol] + f6p [periplasm] -> 2 Phosphate [periplasm] + D-fructose-6-phosphate [cytosol]. ijo1366_T_ECOLI_1729_F6Pt6_2pp, no gene assigned.
- H2O [cytosol] + ATP [cytosol] + Phosphatidylethanolamine (dioctadecanoyl, n-C18:0) [cytosol] -> ADP [cytosol] + Phosphate [cytosol] + H+ [cytosol] + pe180 [periplasm]. ijo1366_T_ECOLI_1609_PE180abcpp, no gene assigned.
- ADP [cytosol] + Phosphate [cytosol] + 4 H+ [periplasm] <-> H2O [cytosol] + ATP [cytosol] + 3 H+ [cytosol]. ijo1366_ECOLI_1474_ATPS4rpp_nottransport, no gene assigned.
- ile-L [extracellular space] <-> ile-L [periplasm]. ijo1366_T_ECOLI_1914_ILEtex, no gene assigned.
- H+ [periplasm] + ile-L [periplasm] <-> H+ [cytosol] + L-Isoleucine [cytosol]. ijo1366_T_ECOLI_1844_ILEt2rpp, no gene assigned.
- H2O [cytosol] + ATP [cytosol] + ile-L [periplasm] -> ADP [cytosol] + Phosphate [cytosol] + H+ [cytosol] + L-Isoleucine [cytosol]. ijo1366_T_ECOLI_1574_ILEabcpp, no gene assigned.
- mg2 [extracellular space] <-> mg2 [periplasm]. ijo1366_T_ECOLI_1954_MG2tex, no gene assigned.
- 2 H+ [cytosol] + mg2 [periplasm] <-> 2 H+ [periplasm] + Mg [cytosol]. ijo1366_T_ECOLI_1362_MG2t3_2pp, no gene assigned.
- mg2 [periplasm] -> Mg [cytosol]. ijo1366_T_ECOLI_1955_MG2tpp, no gene assigned.
- H2O [cytosol] + ATP [cytosol] + mg2 [periplasm] -> ADP [cytosol] + Phosphate [cytosol] + H+ [cytosol] + Mg [cytosol]. ijo1366_T_ECOLI_1591_MG2uabcpp, no gene assigned.
- cgly [extracellular space] <-> cgly [periplasm]. ijo1366_T_ECOLI_1654_CGLYtex, no gene assigned.
- H2O [cytosol] + ATP [cytosol] + cgly [periplasm] -> ADP [cytosol] + Phosphate [cytosol] + H+ [cytosol] + cgly [cytosol]. ijo1366_T_ECOLI_1527_CGLYabcpp, no gene assigned.
- indole [extracellular space] <-> indole [periplasm]. ijo1366_T_ECOLI_1916_INDOLEtex, no gene assigned.
- H+ [periplasm] + indole [periplasm] <-> H+ [cytosol] + indole [cytosol]. ijo1366_T_ECOLI_1845_INDOLEt2rpp, no gene assigned.
- H+ [cytosol] + indole [cytosol] -> H+ [periplasm] + indole [periplasm]. ijo1366_T_ECOLI_1837_INDOLEt2pp, no gene assigned.
- adn [extracellular space] <-> adn [periplasm]. ijo1366_T_ECOLI_1469_ADNtex, no gene assigned.
- H+ [periplasm] + adn [periplasm] <-> H+ [cytosol] + adn [cytosol]. ijo1366_T_ECOLI_1471_ADNt2rpp, no gene assigned.
- H+ [periplasm] + adn [periplasm] -> H+ [cytosol] + adn [cytosol]. ijo1366_T_ECOLI_1470_ADNt2pp, no gene assigned.
- 12dgr160 [periplasm] -> 1,2-Diacyl-sn-glycerol (dihexadecanoyl, n-C16:0) [cytosol]. ijo1366_T_ECOLI_1384_12DGR160tipp, no gene assigned.
- O2 [periplasm] <-> O2 [cytosol]. ijo1366_T_ECOLI_1991_O2tpp, no gene assigned.
- n2o [extracellular space] <-> n2o [periplasm]. ijo1366_T_ECOLI_1966_N2Otex, no gene assigned.
- n2o [periplasm] <-> n2o [cytosol]. ijo1366_T_ECOLI_1967_N2Otpp, no gene assigned.
- lyx-L [extracellular space] <-> lyx-L [periplasm]. ijo1366_T_ECOLI_1934_LYXtex, no gene assigned.
- H+ [periplasm] + lyx-L [periplasm] -> H+ [cytosol] + lyx-L [cytosol]. ijo1366_T_ECOLI_1857_LYXt2pp, no gene assigned.
- 3hcinnm [extracellular space] <-> 3hcinnm [periplasm]. ijo1366_T_ECOLI_1435_HCINNMtex, no gene assigned.
- 3hcinnm [periplasm] + H+ [periplasm] <-> 3-hydroxycinnamic acid [cytosol] + H+ [cytosol]. ijo1366_T_ECOLI_1436_HCINNMt2rpp, no gene assigned.
- acser [extracellular space] <-> acser [periplasm]. ijo1366_T_ECOLI_1466_ACSERtex, no gene assigned.
- 4hoxpacd [extracellular space] <-> 4hoxpacd [periplasm]. ijo1366_T_ECOLI_1443_4HOXPACDtex, no gene assigned.
- 2tdec7eg3p [periplasm] -> 2-tetradec-7-enoyl-sn-glycerol 3-phosphate [cytosol]. ijo1366_T_ECOLI_1429_2AGPA141tipp, no gene assigned.
- 2agpg181 [periplasm] -> 2-Acyl-sn-glycero-3-phosphoglycerol (n-C18:1) [cytosol]. ijo1366_T_ECOLI_1417_2AGPG181tipp, no gene assigned.
- cmp [extracellular space] <-> cmp [periplasm]. ijo1366_T_ECOLI_1660_CMPtex, no gene assigned.
- so2 [extracellular space] <-> so2 [periplasm]. ijo1366_T_ECOLI_2026_SO2tex, no gene assigned.
- so2 [periplasm] <-> so2 [cytosol]. ijo1366_T_ECOLI_2027_SO2tpp, no gene assigned.
- thrp [extracellular space] <-> thrp [periplasm]. ijo1366_T_ECOLI_2040_THRPtex, no gene assigned.
- fruur [extracellular space] <-> fruur [periplasm]. ijo1366_T_ECOLI_1759_FRUURtex, no gene assigned.
- H+ [periplasm] + fruur [periplasm] <-> H+ [cytosol] + fruur [cytosol]. ijo1366_T_ECOLI_1760_FRUURt2rpp, no gene assigned.
- tyrp [extracellular space] <-> tyrp [periplasm]. ijo1366_T_ECOLI_2053_TYRPtex, no gene assigned.
- H2O [cytosol] + ATP [cytosol] + 1,2-ditetradec-7-enoyl-sn-glycerol 3-phosphate [cytosol] -> ADP [cytosol] + Phosphate [cytosol] + H+ [cytosol] + pa141 [periplasm]. ijo1366_T_ECOLI_1599_PA141abcpp, no gene assigned.
- tartr-L [extracellular space] <-> tartr-L [periplasm]. ijo1366_T_ECOLI_2035_TARTRtex, no gene assigned.
- H2O [cytosol] + ATP [cytosol] + kdo2lipid4 [cytosol] -> ADP [cytosol] + Phosphate [cytosol] + H+ [cytosol] + kdo2lipid4 [periplasm]. ijo1366_T_ECOLI_1577_K2L4Aabcpp, no gene assigned.
- kdo2lipid4 [periplasm] -> kdo2-lipid iva [extracellular space]. T_ECOLI_1922_K2L4Atex, no gene assigned.
- H2O [cytosol] + ATP [cytosol] + kdo2lipid4 [periplasm] -> ADP [cytosol] + Phosphate [cytosol] + H+ [cytosol] + kdo2-lipid iva [extracellular space]. KDO(2)-lipid IV A transport via ABC system (periplasm to extracellular), no gene assigned.
- din [extracellular space] <-> din [periplasm]. ijo1366_T_ECOLI_1705_DINStex, no gene assigned.
- H+ [periplasm] + din [periplasm] -> H+ [cytosol] + Deoxyinosine [cytosol]. ijo1366_T_ECOLI_1706_DINSt2pp, no gene assigned.
- 2odec11eg3p [periplasm] -> 2-octadec-11-enoyl-sn-glycerol 3-phosphate [cytosol]. ijo1366_T_ECOLI_1427_2AGPA181tipp, no gene assigned.
- mso3 [extracellular space] <-> mso3 [periplasm]. ijo1366_T_ECOLI_1964_MSO3tex, no gene assigned.
- H2O [cytosol] + ATP [cytosol] + mso3 [periplasm] -> ADP [cytosol] + Phosphate [cytosol] + H+ [cytosol] + mso3 [cytosol]. ijo1366_T_ECOLI_1593_MSO3abcpp, no gene assigned.
- 2tdecg3p [periplasm] -> 2-tetradecanoyl-sn-glycerol 3-phosphate [cytosol]. ijo1366_T_ECOLI_1430_2AGPA140tipp, no gene assigned.
- LalaDgluMdap [extracellular space] <-> LalaDgluMdap [periplasm]. ijo1366_T_ECOLI_1925_3PEPTtex, no gene assigned.
- H2O [cytosol] + ATP [cytosol] + LalaDgluMdap [periplasm] -> ADP [cytosol] + Phosphate [cytosol] + H+ [cytosol] + L-alanine-D-glutamate-meso-2,6-diaminoheptanedioate [cytosol]. ijo1366_ECOLI_1926_3PEPTabcpp_nottransport, no gene assigned.
- galctn-D [extracellular space] <-> galctn-D [periplasm]. ijo1366_T_ECOLI_1781_GALCTNtex, no gene assigned.
- H+ [periplasm] + galctn-D [periplasm] -> H+ [cytosol] + galctn-D [cytosol]. ijo1366_T_ECOLI_1782_GALCTNt2pp, no gene assigned.
- dgsn [extracellular space] <-> Deoxyguanosine [periplasm]. ijo1366_T_ECOLI_1700_DGSNtex, no gene assigned.
- H+ [periplasm] + Deoxyguanosine [periplasm] -> H+ [cytosol] + Deoxyguanosine [cytosol]. ijo1366_T_ECOLI_1701_DGSNt2pp, no gene assigned.
- hdcea [extracellular space] -> hdcea [periplasm]. ijo1366_T_ECOLI_1906_HDCEAtexi, no gene assigned.
- ATP [cytosol] + CoA [cytosol] + H+ [periplasm] + hdcea [periplasm] -> PPi [cytosol] + AMP [cytosol] + H+ [cytosol] + Hexadecenoyl-CoA (n-C16:1CoA) [cytosol]. ijo1366_ECOLI_1532_FACOAL161t2pp_nottransport, no gene assigned.
- 2ddecg3p [periplasm] -> 2-dodecanoyl-sn-glycerol 3-phosphate [cytosol]. ijo1366_T_ECOLI_1418_2AGPA120tipp, no gene assigned.
- h [extracellular space] <-> H+ [periplasm]. ijo1366_T_ECOLI_1838_Htex, no gene assigned.
- 2agpg180 [periplasm] -> 2-Acyl-sn-glycero-3-phosphoglycerol (n-C18:0) [cytosol]. ijo1366_T_ECOLI_1416_2AGPG180tipp, no gene assigned.
- H2O [periplasm] <-> H2O [cytosol]. ijo1366_T_ECOLI_1901_H2Otpp, no gene assigned.
- 2 uaagmda [cytosol] -> 2 H+ [cytosol] + 2 C03543 [cytosol] + murein5p5p [periplasm]. T_ECOLI_1374_MPTG, no gene assigned.
- uaagmda [cytosol] + murein5p5p [periplasm] -> H+ [cytosol] + C03543 [cytosol] + murein5p5p5p [periplasm]. ECOLI_1965_MPTG2_nottransport, no gene assigned.
- uaagmda [cytosol] + murein5p5p [periplasm] -> H+ [cytosol] + udcpdp [cytosol] + murein5p5p5p [periplasm]. Murein polymerizing transglycosylase 2 (three linked units), no gene assigned.
- glcr [extracellular space] <-> glcr [periplasm]. ijo1366_T_ECOLI_1802_GLCRtex, no gene assigned.
- H+ [periplasm] + glcr [periplasm] <-> H+ [cytosol] + glcr [cytosol]. ijo1366_T_ECOLI_1803_GLCRt2rpp, no gene assigned.
- H+ [periplasm] + adocbl [extracellular space] -> H+ [cytosol] + adocbl [periplasm]. ijo1366_T_ECOLI_1472_ADOCBLtonex, no gene assigned.
- H2O [cytosol] + ATP [cytosol] + adocbl [periplasm] -> ADP [cytosol] + Phosphate [cytosol] + H+ [cytosol] + adocbl [cytosol]. ijo1366_T_ECOLI_1473_ADOCBLabcpp, no gene assigned.
- 12dgr161 [periplasm] -> 1,2-Diacyl-sn-glycerol (dihexadec-9-enoyl, n-C16:1) [cytosol]. ijo1366_T_ECOLI_1385_12DGR161tipp, no gene assigned.
- eca4colipa [periplasm] -> eca4colipa [extracellular space]. ECOLI_1719_ECA4COLIPAtex_nottransport, no gene assigned.
- H2O [cytosol] + ATP [cytosol] + Phosphatidylethanolamine (dioctadec-11-enoyl, n-C18:1) [cytosol] -> ADP [cytosol] + Phosphate [cytosol] + H+ [cytosol] + pe181 [periplasm]. ijo1366_T_ECOLI_1610_PE181abcpp, no gene assigned.
- ptrc [extracellular space] <-> ptrc [periplasm]. ijo1366_T_ECOLI_2017_PTRCtex, no gene assigned.
- H2O [cytosol] + ATP [cytosol] + ptrc [periplasm] -> ADP [cytosol] + Phosphate [cytosol] + H+ [cytosol] + Putrescine [cytosol]. ijo1366_T_ECOLI_1629_PTRCabcpp, no gene assigned.
- H+ [periplasm] + ptrc [periplasm] -> H+ [cytosol] + Putrescine [cytosol]. ijo1366_T_ECOLI_1873_PTRCt2pp, no gene assigned.
- 2odecg3p [periplasm] -> 2-octadecanoyl-sn-glycerol 3-phosphate [cytosol]. ijo1366_T_ECOLI_1428_2AGPA180tipp, no gene assigned.
- H2O [cytosol] + ATP [cytosol] + Phosphatidylglycerophosphate (didodecanoyl, n-C12:0) [cytosol] -> ADP [cytosol] + Phosphate [cytosol] + H+ [cytosol] + pgp120 [periplasm]. ijo1366_T_ECOLI_1618_PGP120abcpp, no gene assigned.
- 3ump [extracellular space] <-> 3ump [periplasm]. ijo1366_T_ECOLI_1439_3UMPtex, no gene assigned.
- glyc [cytosol] <-> glyc [periplasm]. ijo1366_T_ECOLI_1820_GLYCtpp, no gene assigned.
- glyc [extracellular space] <-> glyc [periplasm]. ijo1366_T_ECOLI_1821_GLYCtex, no gene assigned.
- h2o [extracellular space] <-> H2O [periplasm]. ijo1366_T_ECOLI_1900_H2Otex, no gene assigned.
- 12dgr140 [periplasm] -> 1,2-Diacyl-sn-glycerol (ditetradecanoyl, n-C14:0) [cytosol]. ijo1366_T_ECOLI_1382_12DGR140tipp, no gene assigned.
- H+ [periplasm] + feenter [extracellular space] -> H+ [cytosol] + feenter [periplasm]. ijo1366_T_ECOLI_1745_FEENTERtonex, no gene assigned.
- H2O [cytosol] + ATP [cytosol] + feenter [periplasm] -> ADP [cytosol] + Phosphate [cytosol] + H+ [cytosol] + feenter [cytosol]. ijo1366_T_ECOLI_1557_FEENTERabcpp, no gene assigned.
- H+ [periplasm] + fecrm-un [cytosol] -> H+ [cytosol] + fecrm-un [periplasm]. T_ECOLI_1742_FECRMUtpp, no gene assigned.
- H+ [periplasm] + fecrm-un [periplasm] -> H+ [cytosol] + fecrm-un [extracellular space]. T_ECOLI_1743_FECRMUtex, no gene assigned.
- H+ [periplasm] + fecrm-un [periplasm] -> H+ [cytosol] + fecrm-un [extracellular space]. Ferrichrome (minus Fe) secretion (to extracellular), no gene assigned.
- uri [extracellular space] <-> uri [periplasm]. ijo1366_T_ECOLI_2066_URItex, no gene assigned.
- H+ [periplasm] + uri [periplasm] -> H+ [cytosol] + uri [cytosol]. ijo1366_T_ECOLI_1889_URIt2pp, no gene assigned.
- H+ [periplasm] + uri [periplasm] <-> H+ [cytosol] + uri [cytosol]. ijo1366_T_ECOLI_1890_URIt2rpp, no gene assigned.
- 2agpe160 [periplasm] -> 2-Acyl-sn-glycero-3-phosphoethanolamine (n-C16:0) [cytosol]. ijo1366_T_ECOLI_1407_2AGPE160tipp, no gene assigned.
- csn [extracellular space] <-> csn [periplasm]. ijo1366_T_ECOLI_1675_CSNtex, no gene assigned.
- H+ [periplasm] + csn [periplasm] -> H+ [cytosol] + csn [cytosol]. ijo1366_T_ECOLI_1676_CSNt2pp, no gene assigned.
- gal1p [extracellular space] <-> gal1p [periplasm]. ijo1366_T_ECOLI_1778_GAL1Ptex, no gene assigned.
- malt [extracellular space] -> Maltose [periplasm]. ijo1366_T_ECOLI_1937_MALTtexi, no gene assigned.
- H2O [cytosol] + ATP [cytosol] + Maltose [periplasm] -> ADP [cytosol] + Phosphate [cytosol] + H+ [cytosol] + Maltose [cytosol]. ijo1366_T_ECOLI_1582_MALTabcpp, no gene assigned.
- dad-2 [extracellular space] <-> dad-2 [periplasm]. ijo1366_T_ECOLI_1691_DADNtex, no gene assigned.
- H+ [periplasm] + dad-2 [periplasm] -> H+ [cytosol] + dad-2 [cytosol]. ijo1366_T_ECOLI_1692_DADNt2pp, no gene assigned.
- skm [extracellular space] <-> skm [periplasm]. ijo1366_T_ECOLI_2025_SKMtex, no gene assigned.
- H+ [periplasm] + skm [periplasm] -> H+ [cytosol] + skm [cytosol]. ijo1366_T_ECOLI_1878_SKMt2pp, no gene assigned.
- H2O [cytosol] + ATP [cytosol] + Phosphatidylethanolamine (dihexadec-9enoyl, n-C16:1) [cytosol] -> ADP [cytosol] + Phosphate [cytosol] + H+ [cytosol] + pe161 [periplasm]. ijo1366_T_ECOLI_1608_PE161abcpp, no gene assigned.
- dha [extracellular space] <-> dha [periplasm]. ijo1366_T_ECOLI_1702_DHAtex, no gene assigned.
- dha [periplasm] <-> dha [cytosol]. ijo1366_T_ECOLI_1703_DHAtpp, no gene assigned.
- idon-L [extracellular space] <-> idon-L [periplasm]. ijo1366_T_ECOLI_1913_IDONtex, no gene assigned.
- H+ [periplasm] + idon-L [periplasm] <-> H+ [cytosol] + idon-L [cytosol]. ijo1366_T_ECOLI_1843_IDONt2rpp, no gene assigned.
- dimp [extracellular space] <-> dimp [periplasm]. ijo1366_T_ECOLI_1704_DIMPtex, no gene assigned.
- met-D [extracellular space] <-> met-D [periplasm]. ijo1366_T_ECOLI_1950_METDtex, no gene assigned.
- H2O [cytosol] + ATP [cytosol] + met-D [periplasm] -> ADP [cytosol] + Phosphate [cytosol] + H+ [cytosol] + met-D [cytosol]. ijo1366_T_ECOLI_1587_METDabcpp, no gene assigned.
- Undecaprenyl phosphate-4-amino-4-deoxy-L-arabinose [cytosol] -> uLa4n [periplasm]. ijo1366_ECOLI_2060_ULA4Ntppi_nottransport, no gene assigned.
- tmao [extracellular space] <-> tmao [periplasm]. ijo1366_T_ECOLI_2044_TMAOtex, no gene assigned.
- nh4 [periplasm] <-> NH3 [cytosol]. ijo1366_T_ECOLI_1977_NH4tpp, no gene assigned.
- ascb-L [extracellular space] <-> ascb-L [periplasm]. ijo1366_T_ECOLI_1511_ASCBtex, no gene assigned.
- ascb-L [periplasm] + Phosphoenolpyruvate [cytosol] -> Pyruvate [cytosol] + L-ascorbate-6-phosphate [cytosol]. ijo1366_T_ECOLI_1512_ASCBptspp, no gene assigned.
- 2agpg161 [periplasm] -> 2-Acyl-sn-glycero-3-phosphoglycerol (n-C16:1) [cytosol]. ijo1366_T_ECOLI_1415_2AGPG161tipp, no gene assigned.
- so4 [extracellular space] <-> so4 [periplasm]. ijo1366_T_ECOLI_2029_SO4tex, no gene assigned.
- H2O [cytosol] + ATP [cytosol] + so4 [periplasm] -> ADP [cytosol] + Phosphate [cytosol] + Sulfate [cytosol] + H+ [cytosol]. ijo1366_T_ECOLI_1631_SULabcpp, no gene assigned.
- so4 [periplasm] + H+ [periplasm] -> Sulfate [cytosol] + H+ [cytosol]. Sulfate transport in via proton symport (periplasm to cytoplasm), no gene assigned.
- udpacgal [extracellular space] <-> udpacgal [periplasm]. ijo1366_T_ECOLI_2056_UDPACGALtex, no gene assigned.
- ocdcea [extracellular space] -> ocdcea [periplasm]. ijo1366_T_ECOLI_1994_OCDCEAtexi, no gene assigned.
- ATP [cytosol] + CoA [cytosol] + H+ [periplasm] + ocdcea [periplasm] -> PPi [cytosol] + AMP [cytosol] + H+ [cytosol] + Octadecenoyl-CoA (n-C18:1CoA) [cytosol]. ijo1366_ECOLI_1535_FACOAL181t2pp_nottransport, no gene assigned.
- gdp [extracellular space] <-> gdp [periplasm]. ijo1366_T_ECOLI_1794_GDPtex, no gene assigned.
- H2O [cytosol] + ATP [cytosol] + Core oligosaccharide lipid A [cytosol] -> ADP [cytosol] + Phosphate [cytosol] + H+ [cytosol] + colipa [periplasm]. ijo1366_ECOLI_1540_COLIPAabcpp_nottransport, no gene assigned.
- colipa [periplasm] -> colipa [extracellular space]. ECOLI_1666_COLIPAtex_nottransport, no gene assigned.
- H2O [cytosol] + ATP [cytosol] + colipa [periplasm] -> ADP [cytosol] + Phosphate [cytosol] + H+ [cytosol] + colipa [extracellular space]. Core oligosaccharide lipid A transport via ABC system (periplasm to extracellular), no gene assigned.
- lys-L [extracellular space] <-> lys-L [periplasm]. ijo1366_T_ECOLI_1933_LYStex, no gene assigned.
- lys-L [periplasm] + H+ [periplasm] -> L-Lysine [cytosol] + H+ [cytosol]. ijo1366_T_ECOLI_1856_LYSt2pp, no gene assigned.
- L-Lysine [cytosol] + H+ [periplasm] -> lys-L [periplasm] + H+ [cytosol]. ijo1366_T_ECOLI_1855_LYSt3pp, no gene assigned.
- lys-L [periplasm] + H+ [periplasm] + 15dap [cytosol] -> L-Lysine [cytosol] + H+ [cytosol] + 15dap [periplasm]. ijo1366_T_ECOLI_1394_CADVtpp, no gene assigned.
- 15dap [extracellular space] <-> 15dap [periplasm]. ijo1366_T_ECOLI_1395_DAPtex, no gene assigned.
- H2O [cytosol] + ATP [cytosol] + lys-L [periplasm] -> ADP [cytosol] + Phosphate [cytosol] + L-Lysine [cytosol] + H+ [cytosol]. ijo1366_T_ECOLI_1581_LYSabcpp, no gene assigned.
- 23ccmp [extracellular space] <-> 23ccmp [periplasm]. ijo1366_T_ECOLI_1397_23CCMPtex, no gene assigned.
- dmso [extracellular space] <-> DMSO [periplasm]. ijo1366_T_ECOLI_1708_DMSOtex, no gene assigned.
- asn-L [extracellular space] <-> asn-L [periplasm]. ijo1366_T_ECOLI_1513_ASNtex, no gene assigned.
- H2O [cytosol] + ATP [cytosol] + asn-L [periplasm] -> ADP [cytosol] + Phosphate [cytosol] + H+ [cytosol] + L-Asparagine [cytosol]. ijo1366_T_ECOLI_1514_ASNabcpp, no gene assigned.
- H+ [periplasm] + asn-L [periplasm] <-> H+ [cytosol] + L-Asparagine [cytosol]. ijo1366_T_ECOLI_1515_ASNt2rpp, no gene assigned.
- gtp [extracellular space] <-> gtp [periplasm]. ijo1366_T_ECOLI_1833_GTPtex, no gene assigned.
- dopa [extracellular space] <-> dopa [periplasm]. ijo1366_T_ECOLI_1710_DOPAtex, no gene assigned.
- glc-D [extracellular space] <-> glc-D [periplasm]. ijo1366_T_ECOLI_1796_GLCtex, no gene assigned.
- glc-D [periplasm] + H+ [periplasm] -> D-Glucose [cytosol] + H+ [cytosol]. ijo1366_T_ECOLI_1797_GLCt2pp, no gene assigned.
- glc-D [periplasm] + Phosphoenolpyruvate [cytosol] -> Pyruvate [cytosol] + D-glucose-6-phosphate [cytosol]. ijo1366_T_ECOLI_1799_GLCptspp, no gene assigned.
- H2O [cytosol] + ATP [cytosol] + glc-D [periplasm] -> ADP [cytosol] + Phosphate [cytosol] + D-Glucose [cytosol] + H+ [cytosol]. ijo1366_T_ECOLI_1565_GLCabcpp, no gene assigned.
- 23camp [extracellular space] <-> 23camp [periplasm]. ijo1366_T_ECOLI_1396_23CAMPtex, no gene assigned.
- glyc2p [extracellular space] <-> glyc2p [periplasm]. ijo1366_T_ECOLI_1822_GLYC2Ptex, no gene assigned.
- H2O [cytosol] + ATP [cytosol] + glyc2p [periplasm] -> ADP [cytosol] + Phosphate [cytosol] + H+ [cytosol] + Glycerol 2-phosphate; C02979 [cytosol]. Sn-Glycerol 2-phosphate transport via ABC system (periplasm), no gene assigned.
- 3gmp [extracellular space] <-> 3gmp [periplasm]. ijo1366_T_ECOLI_1434_3GMPtex, no gene assigned.
- cobalt2 [extracellular space] <-> cobalt2 [periplasm]. ijo1366_T_ECOLI_1664_COBALT2tex, no gene assigned.
- cobalt2 [periplasm] -> Co2+ [cytosol]. ijo1366_T_ECOLI_1665_COBALT2tpp, no gene assigned.
- H2O [cytosol] + ATP [cytosol] + Co2+ [cytosol] -> ADP [cytosol] + Phosphate [cytosol] + H+ [cytosol] + cobalt2 [periplasm]. ijo1366_T_ECOLI_1539_COBALT2abcpp, no gene assigned.
- H+ [periplasm] + Co2+ [cytosol] -> H+ [cytosol] + cobalt2 [periplasm]. ijo1366_T_ECOLI_1663_COBALT2t3pp, no gene assigned.
- 12dgr120 [periplasm] -> 1,2-Diacyl-sn-glycerol (didodecanoyl, n-C12:0) [cytosol]. ijo1366_T_ECOLI_1381_12DGR120tipp, no gene assigned.
- gln-L [extracellular space] <-> gln-L [periplasm]. ijo1366_T_ECOLI_1807_GLNtex, no gene assigned.
- H2O [cytosol] + ATP [cytosol] + gln-L [periplasm] -> ADP [cytosol] + Phosphate [cytosol] + L-Glutamine [cytosol] + H+ [cytosol]. ijo1366_T_ECOLI_1566_GLNabcpp, no gene assigned.
- 26dap-M [extracellular space] <-> 26dap-M [periplasm]. ijo1366_T_ECOLI_1402_26DAHtex, no gene assigned.
- H2O [cytosol] + ATP [cytosol] + 26dap-M [periplasm] -> ADP [cytosol] + Phosphate [cytosol] + H+ [cytosol] + 26dap-M [cytosol]. ijo1366_T_ECOLI_1403_DAPabcpp, no gene assigned.
- H2O [cytosol] + ATP [cytosol] + Phosphatidylglycerophosphate (ditetradecanoyl, n-C14:0) [cytosol] -> ADP [cytosol] + Phosphate [cytosol] + H+ [cytosol] + pgp140 [periplasm]. ijo1366_T_ECOLI_1619_PGP140abcpp, no gene assigned.
- Undecaprenyl-diphospho N-acetylglucosamine-N-acetylmannosaminuronate-N-acetamido-4,6-dideoxy-D-galactose [cytosol] -> unagamuf [periplasm]. ijo1366_ECOLI_2062_ECAtpp_nottransport, no gene assigned.
- peamn [extracellular space] <-> peamn [periplasm]. ijo1366_T_ECOLI_2000_PEAMNtex, no gene assigned.
- r5p [extracellular space] <-> r5p [periplasm]. ijo1366_T_ECOLI_2019_R5Ptex, no gene assigned.
- k [extracellular space] <-> k [periplasm]. ijo1366_T_ECOLI_1921_Ktex, no gene assigned.
- H+ [periplasm] + k [periplasm] -> H+ [cytosol] + K+ [cytosol]. ijo1366_T_ECOLI_1849_Kt2pp, no gene assigned.
- H2O [cytosol] + ATP [cytosol] + k [periplasm] -> ADP [cytosol] + Phosphate [cytosol] + H+ [cytosol] + K+ [cytosol]. ijo1366_T_ECOLI_1576_Kabcpp, no gene assigned.
- ump [extracellular space] <-> ump [periplasm]. ijo1366_T_ECOLI_2061_UMPtex, no gene assigned.
- imp [extracellular space] <-> imp [periplasm]. ijo1366_T_ECOLI_1915_IMPtex, no gene assigned.
- mobd [extracellular space] <-> mobd [periplasm]. ijo1366_T_ECOLI_1962_MOBDtex, no gene assigned.
- H2O [cytosol] + ATP [cytosol] + mobd [periplasm] -> ADP [cytosol] + Phosphate [cytosol] + H+ [cytosol] + Molybdate [cytosol]. ijo1366_T_ECOLI_1592_MOBDabcpp, no gene assigned.
- 2agpg140 [periplasm] -> 2-Acyl-sn-glycero-3-phosphoglycerol (n-C14:0) [cytosol]. ijo1366_T_ECOLI_1412_2AGPG140tipp, no gene assigned.
- met-L [extracellular space] <-> met-L [periplasm]. ijo1366_T_ECOLI_1951_METtex, no gene assigned.
- H2O [cytosol] + ATP [cytosol] + met-L [periplasm] -> ADP [cytosol] + Phosphate [cytosol] + L-Methionine [cytosol] + H+ [cytosol]. ijo1366_T_ECOLI_1588_METabcpp, no gene assigned.
- ura [extracellular space] <-> ura [periplasm]. ijo1366_T_ECOLI_2063_URAtex, no gene assigned.
- H+ [periplasm] + ura [periplasm] <-> H+ [cytosol] + ura [cytosol]. ijo1366_T_ECOLI_1888_URAt2rpp, no gene assigned.
- H+ [periplasm] + ura [periplasm] -> H+ [cytosol] + ura [cytosol]. ijo1366_T_ECOLI_1887_URAt2pp, no gene assigned.
- inost [extracellular space] <-> inost [periplasm]. ijo1366_T_ECOLI_1917_INSTtex, no gene assigned.
- Chloride [extracellular space] <-> C00115 [periplasm]. T_ECOLI_1659_CLtex, no gene assigned.
- H+ [cytosol] + 2 C00115 [periplasm] -> H+ [periplasm] + 2 C00115 [cytosol]. T_ECOLI_1358_CLt3_2pp, no gene assigned.
- 3amp [extracellular space] <-> 3amp [periplasm]. ijo1366_T_ECOLI_1432_3AMPtex, no gene assigned.
- h2o2 [extracellular space] <-> h2o2 [periplasm]. ijo1366_T_ECOLI_1902_H2O2tex, no gene assigned.
- 12ppd-R [extracellular space] <-> 12ppd-R [periplasm]. ijo1366_T_ECOLI_1388_12PPDRtex, no gene assigned.
- 12ppd-R [periplasm] <-> 12ppd-R [cytosol]. ijo1366_T_ECOLI_1389_12PPDRtpp, no gene assigned.
- H2O [cytosol] + ATP [cytosol] + Phosphatidylglycerol (ditetradec-7-enoyl, n-C14:1) [cytosol] -> ADP [cytosol] + Phosphate [cytosol] + H+ [cytosol] + pg141 [periplasm]. ijo1366_T_ECOLI_1613_PG141abcpp, no gene assigned.
- g3pg [extracellular space] <-> g3pg [periplasm]. ijo1366_T_ECOLI_1770_G3PGtex, no gene assigned.
- H2O [cytosol] + ATP [cytosol] + g3pg [periplasm] -> ADP [cytosol] + Phosphate [cytosol] + H+ [cytosol] + Glycerophosphoglycerol [cytosol]. ijo1366_T_ECOLI_1561_G3PGabcpp, no gene assigned.
- 4-hydroxy-5-methyl-3(2H)-furanone [cytosol] -> 4-hydroxy-5-methyl-3(2H)-furanone [extracellular space]. T_ECOLI_1049_DM_HMFURN, no gene assigned.
- H2O [cytosol] + ATP [cytosol] + 1,2-dioctadecanoyl-sn-glycerol 3-phosphate [cytosol] -> ADP [cytosol] + Phosphate [cytosol] + H+ [cytosol] + pa180 [periplasm]. ijo1366_T_ECOLI_1602_PA180abcpp, no gene assigned.
- nac [extracellular space] <-> nac [periplasm]. ijo1366_T_ECOLI_1974_NACtex, no gene assigned.
- nac [periplasm] -> Niacin [cytosol]. ijo1366_T_ECOLI_1975_NACtpp, no gene assigned.
- spmd [extracellular space] <-> spmd [periplasm]. ijo1366_T_ECOLI_2030_SPMDtex, no gene assigned.
- H2O [cytosol] + ATP [cytosol] + spmd [periplasm] -> ADP [cytosol] + Phosphate [cytosol] + H+ [cytosol] + Spermidine [cytosol]. ijo1366_T_ECOLI_1632_SPMDabcpp, no gene assigned.
- H+ [periplasm] + Spermidine [cytosol] -> H+ [cytosol] + spmd [periplasm]. Spermidine transport out via proton antiport (periplasm), no gene assigned.
- tym [extracellular space] <-> tym [periplasm]. ijo1366_T_ECOLI_2051_TYMtex, no gene assigned.
- H+ [periplasm] + cpgn-un [cytosol] -> H+ [cytosol] + cpgn-un [periplasm]. ijo1366_T_ECOLI_1667_CPGNUtpp, no gene assigned.
- H+ [periplasm] + cpgn-un [periplasm] -> H+ [cytosol] + cpgn-un [extracellular space]. ijo1366_T_ECOLI_1668_CPGNUtex, no gene assigned.
- dcyt [extracellular space] <-> dcyt [periplasm]. ijo1366_T_ECOLI_1696_DCYTtex, no gene assigned.
- H+ [periplasm] + dcyt [periplasm] -> H+ [cytosol] + Deoxycytidine [cytosol]. ijo1366_T_ECOLI_1697_DCYTt2pp, no gene assigned.
- 12dgr141 [periplasm] -> 1,2-Diacyl-sn-glycerol (ditetradec-7-enoyl, n-C14:1) [cytosol]. ijo1366_T_ECOLI_1383_12DGR141tipp, no gene assigned.
- pppn [extracellular space] <-> Phenylpropanoate [periplasm]. ijo1366_T_ECOLI_2011_PPPNtex, no gene assigned.
- H+ [periplasm] + Phenylpropanoate [periplasm] <-> H+ [cytosol] + Phenylpropanoate [cytosol]. ijo1366_T_ECOLI_1870_PPPNt2rpp, no gene assigned.
- gam6p [extracellular space] <-> gam6p [periplasm]. ijo1366_T_ECOLI_1791_GAMAN6Ptex, no gene assigned.
- 2 Phosphate [cytosol] + gam6p [periplasm] -> 2 Phosphate [periplasm] + gam6p [cytosol]. ijo1366_T_ECOLI_1792_GAM6Pt6_2pp, no gene assigned.
- Ca2+ [cytosol] + H+ [periplasm] -> ca2 [periplasm] + H+ [cytosol]. ijo1366_T_ECOLI_1646_CA2t3pp, no gene assigned.
- H+ [periplasm] + fe3dhbzs [extracellular space] -> H+ [cytosol] + fe3dhbzs [periplasm]. ijo1366_T_ECOLI_1738_FE3DHBZStonex, no gene assigned.
- H2O [cytosol] + ATP [cytosol] + fe3dhbzs [periplasm] -> ADP [cytosol] + Phosphate [cytosol] + H+ [cytosol] + fe3dhbzs [cytosol]. ijo1366_T_ECOLI_1554_FE3DHBZSabcpp, no gene assigned.
- minohp [extracellular space] -> minohp [periplasm]. ijo1366_T_ECOLI_1956_MINOHPtexi, no gene assigned.
- ttdcea [extracellular space] -> ttdcea [periplasm]. ijo1366_T_ECOLI_2049_TTDCEAtexi, no gene assigned.
- ATP [cytosol] + CoA [cytosol] + H+ [periplasm] + ttdcea [periplasm] -> PPi [cytosol] + AMP [cytosol] + H+ [cytosol] + Tetradecenoyl-CoA (n-C14:1CoA) [cytosol]. ijo1366_ECOLI_1538_FACOAL141t2pp_nottransport, no gene assigned.
- ser-L [extracellular space] <-> ser-L [periplasm]. ijo1366_T_ECOLI_2024_SERtex, no gene assigned.
- glc-D [extracellular space] -> glc-D [periplasm]. ijo1366_T_ECOLI_1795_GLCtexi, no gene assigned.
- ttdca [extracellular space] -> ttdca [periplasm]. ijo1366_T_ECOLI_2048_TTDCAtexi, no gene assigned.
- ATP [cytosol] + CoA [cytosol] + H+ [periplasm] + ttdca [periplasm] -> PPi [cytosol] + AMP [cytosol] + H+ [cytosol] + tdcoa [cytosol]. ijo1366_ECOLI_1537_FACOAL140t2pp_nottransport, no gene assigned.
- dcmp [extracellular space] <-> dcmp [periplasm]. ijo1366_T_ECOLI_1695_DCMPtex, no gene assigned.
- H2O [cytosol] + ATP [cytosol] + Phosphatidylglycerophosphate (dioctadec-11-enoyl, n-C18:1) [cytosol] -> ADP [cytosol] + Phosphate [cytosol] + H+ [cytosol] + pgp181 [periplasm]. ijo1366_T_ECOLI_1624_PGP181abcpp, no gene assigned.
- melib [extracellular space] <-> melib [periplasm]. ijo1366_T_ECOLI_1949_MELIBtex, no gene assigned.
- H+ [periplasm] + melib [periplasm] -> H+ [cytosol] + melib [cytosol]. ijo1366_T_ECOLI_1859_MELIBt2pp, no gene assigned.
- H+ [periplasm] + melib [cytosol] -> H+ [cytosol] + melib [periplasm]. ijo1366_T_ECOLI_1858_MELIBt3ipp, no gene assigned.
- H2O [cytosol] + ATP [cytosol] + Phosphatidylethanolamine (dihexadecanoyl, n-C16:0) [cytosol] -> ADP [cytosol] + Phosphate [cytosol] + H+ [cytosol] + pe160 [periplasm]. ijo1366_T_ECOLI_1607_PE160abcpp, no gene assigned.
- hdca [extracellular space] -> hdca [periplasm]. ijo1366_T_ECOLI_1905_HDCAtexi, no gene assigned.
- ATP [cytosol] + CoA [cytosol] + H+ [periplasm] + hdca [periplasm] -> PPi [cytosol] + AMP [cytosol] + H+ [cytosol] + Palmitoyl-CoA [cytosol]. ijo1366_ECOLI_1531_FACOAL160t2pp_nottransport, no gene assigned.
- isetac [extracellular space] <-> isetac [periplasm]. ijo1366_T_ECOLI_1920_ISETACtex, no gene assigned.
- H2O [cytosol] + ATP [cytosol] + isetac [periplasm] -> ADP [cytosol] + Phosphate [cytosol] + H+ [cytosol] + isetac [cytosol]. ijo1366_T_ECOLI_1575_ISETACabcpp, no gene assigned.
- maltttr [extracellular space] -> maltttr [periplasm]. ijo1366_T_ECOLI_1942_MALTTTRtexi, no gene assigned.
- H2O [cytosol] + ATP [cytosol] + maltttr [periplasm] -> ADP [cytosol] + Phosphate [cytosol] + H+ [cytosol] + maltttr [cytosol]. ijo1366_T_ECOLI_1586_MALTTTRabcpp, no gene assigned.
- H+ [periplasm] + feoxam-un [cytosol] -> H+ [cytosol] + feoxam-un [periplasm]. T_ECOLI_1746_FEOXAMUtpp, no gene assigned.
- H+ [periplasm] + feoxam-un [periplasm] -> H+ [cytosol] + feoxam-un [extracellular space]. T_ECOLI_1747_FEOXAMUtex, no gene assigned.
- H+ [periplasm] + feoxam-un [periplasm] -> H+ [cytosol] + feoxam-un [extracellular space]. Ferroxamine (minus Fe3) secretion (to extracellular), no gene assigned.
- octanoate [extracellular space] <-> octa [periplasm]. ijo1366_T_ECOLI_1995_OCTAtex, no gene assigned.
- ATP [cytosol] + CoA [cytosol] + H+ [periplasm] + octa [periplasm] -> PPi [cytosol] + AMP [cytosol] + H+ [cytosol] + occoa [cytosol]. ijo1366_ECOLI_1536_FACOAL80t2pp_nottransport, no gene assigned.
- amp [extracellular space] <-> amp [periplasm]. ijo1366_T_ECOLI_1494_AMPtex, no gene assigned.
- duri [extracellular space] <-> duri [periplasm]. ijo1366_T_ECOLI_1717_DURItex, no gene assigned.
- H+ [periplasm] + duri [periplasm] -> H+ [cytosol] + Deoxyuridine [cytosol]. ijo1366_T_ECOLI_1718_DURIt2pp, no gene assigned.
- rib-D [extracellular space] <-> rib-D [periplasm]. ijo1366_T_ECOLI_2020_RIBtex, no gene assigned.
- H2O [cytosol] + ATP [cytosol] + rib-D [periplasm] -> ADP [cytosol] + Phosphate [cytosol] + H+ [cytosol] + rib-D [cytosol]. ijo1366_T_ECOLI_1630_RIBabcpp, no gene assigned.
- NADH [cytosol] + NADP [cytosol] + 2 H+ [periplasm] -> NAD [cytosol] + NADPH [cytosol] + 2 H+ [cytosol]. ijo1366_T_ECOLI_1370_THD2pp, no gene assigned.
- ala-B [extracellular space] <-> ala-B [periplasm]. ijo1366_T_ECOLI_1480_BALAtex, no gene assigned.
- H+ [periplasm] + ala-B [periplasm] -> H+ [cytosol] + ala-B [cytosol]. ijo1366_T_ECOLI_1481_BALAt2pp, no gene assigned.
- udpgal [extracellular space] <-> udpgal [periplasm]. ijo1366_T_ECOLI_2058_UDPGALtex, no gene assigned.
- 5dglcn [extracellular space] <-> 5dglcn [periplasm]. ijo1366_T_ECOLI_1444_5DGLCNtex, no gene assigned.